Lactobacillus salivarius strain NCIMB8817 (Tjmoutinho/Lactobacillus): Alanine, aspartate and glutamate metabolism
Organism: Ligilactobacillus salivarius
12 reactions and 14 genes.
The model file names no subsystems; reactions are grouped by the subsystem or pathway that their identifiers have in BiGG, VMH, KEGG or MetaCyc, so a group may be only a fragment of its pathway.

1. Succinate-semialdehyde:NADP+ oxidoreductase, EC 1.2.1.16, 1.2.1.79
   H2O + NADP + 4-Oxobutanoate -> NADPH + Succinate + 2 H+  (cytosol)
   Genes: 1624__SBML_DOTISBML_DOT__peg_._1788

2. N-Acetyl-L-aspartate amidohydrolase, EC 3.5.1.15
   H2O + N-Acetyl-L-aspartate <-> Acetate + L-Aspartate  (cytosol)
   Genes: 1624__SBML_DOTISBML_DOT__peg_._255

3. L-Aspartate:ammonia ligase (AMP-forming), EC 6.3.1.1, 6.3.5.4
   ATP + NH3 + L-Aspartate -> PPi + AMP + 2 H+ + L-Asparagine  (cytosol)
   Genes: 1624__SBML_DOTISBML_DOT__peg_._1542

4. L-Asparagine amidohydrolase, EC 3.5.1.1, 3.5.1.38
   H2O + L-Asparagine -> NH3 + L-Aspartate  (cytosol)
   Genes: 1624__SBML_DOTISBML_DOT__peg_._1712 or 1624__SBML_DOTISBML_DOT__peg_._1809

5. L-Aspartate:2-oxoglutarate aminotransferase, EC 2.6.1.1
   2-Oxoglutarate + L-Aspartate <-> L-Glutamate + Oxaloacetate  (cytosol)
   Genes: 1624__SBML_DOTISBML_DOT__peg_._1268 or 1624__SBML_DOTISBML_DOT__peg_._244 or 1624__SBML_DOTISBML_DOT__peg_._833

6. L-Glutamate:ammonia ligase (ADP-forming), EC 6.3.1.2
   ATP + NH3 + L-Glutamate -> ADP + Phosphate + L-Glutamine + H+  (cytosol)
   Genes: 1624__SBML_DOTISBML_DOT__peg_._1138

7. L-Glutamate:NADP+ oxidoreductase (deaminating), EC 1.4.1.3, 1.4.1.4
   H2O + NADP + L-Glutamate <-> NADPH + NH3 + 2-Oxoglutarate + H+  (cytosol)
   Genes: 1624__SBML_DOTISBML_DOT__peg_._1787

8. L-Citrulline:L-aspartate ligase (AMP-forming), EC 6.3.4.5
   ATP + L-Aspartate + Citrulline <-> PPi + AMP + 2 H+ + L-Argininosuccinate  (cytosol)
   Genes: 1624__SBML_DOTISBML_DOT__peg_._839

9. 2-(Nomega-L-arginino)succinate arginine-lyase (fumarate-forming), EC 4.3.2.1
   L-Argininosuccinate <-> L-Arginine + Fumarate  (cytosol)
   Genes: 1624__SBML_DOTISBML_DOT__peg_._838

10. Succinate-semialdehyde:NAD+ oxidoreductase, EC 1.2.1.16, 1.2.1.24
   H2O + NAD + 4-Oxobutanoate -> NADH + Succinate + 2 H+  (cytosol)
   Genes: 1624__SBML_DOTISBML_DOT__peg_._1788

11. Carbon-dioxide:ammonia ligase (ADP-forming,carbamate-phosphorylating), EC 6.3.4.16, 6.3.4.16-
   H2O + 2 ATP + CO2 + NH3 <-> 2 ADP + Phosphate + 3 H+ + Carbamoylphosphate  (cytosol)
   Genes: 1624__SBML_DOTISBML_DOT__peg_._873

12. L-Alanine:NAD+ oxidoreductase (deaminating), EC 1.4.1.1
   H2O + NAD + L-Alanine <-> NADH + NH3 + Pyruvate + H+  (cytosol)
   Genes: 1624__SBML_DOTISBML_DOT__peg_._527